One subsystem of MAG9 (Sahak212/metabolic_models), a genome-scale metabolic model of an organism or community that the file does not name: 5 reactions and 4 genes.

- ATP + Nicotinamide ribonucleotide ⇌ PPi + NAD in the cytosol. ATP:nicotinamide-nucleotide adenylyltransferase (EC 2.7.7.18), encoded by scaffold_413_pilon_pilon_111716_111120. KEGG R00137; MetaNetX MNXR95841.
- Iminoaspartate + Glycerone-phosphate → 2 H2O + Phosphate + Quinolinate in the cytosol. glycerone phosphate:iminosuccinate alkyltransferase (cyclizing) (EC 2.5.1.72), encoded by contig_24_pilon_pilon_146012_145116. KEGG R04292; MetaNetX MNXR103400.
- H+ + PRPP + Quinolinate → PPi + CO2 + Nicotinate ribonucleotide in the cytosol. Nicotinate-nucleotide:pyrophosphate phosphoribosyltransferase (carboxylating) (EC 2.4.2.19), encoded by contig_24_pilon_pilon_143447_142590. KEGG R03348; MetaNetX MNXR101980.
- ATP + Nicotinate ribonucleotide ⇌ PPi + Deamido-NAD in the cytosol. ATP:nicotinamide-nucleotide adenylyltransferase (EC 2.7.7.18), encoded by scaffold_413_pilon_pilon_111716_111120. KEGG R03005; MetaNetX MNXR101978.
- NH3 + ATP + Deamido-NAD → PPi + 2 H+ + NAD + AMP in the cytosol. deamido-NAD+:ammonia ligase (AMP-forming) (EC 6.3.1.5), encoded by contig_201_pilon_pilon_1086525_1085827. KEGG R00189; MetaNetX MNXR101897.

Subsystem: NAD de novo biosynthesis III